Yersinia pestis CO92 (ModelSEED/ProjectNotebooks): Thiamine metabolism
Organism: Yersinia pestis CO92
6 reactions and 5 genes.
The model file names no subsystems; reactions are grouped by the subsystem or pathway that their identifiers have in BiGG, VMH, KEGG or MetaCyc, so a group may be only a fragment of its pathway.

1. ATP:thiamine phosphotransferase (rxn01538), EC 2.7.1.89
   ATP + Thiamin ⇌ ADP + Thiamine phosphate  (cytosol)
   Genes: peg_1711

2. 2-Methyl-4-amino-5-hydroxymethylpyrimidine-diphosphate:4-methyl-5- (rxn02305), EC 2.5.1.3
   4-Amino-2-methyl-5-diphosphomethylpyrimidine + 4-Methyl-5--2-phosphoethyl-thiazole + H+ ⇌ Thiamine phosphate + PPi  (cytosol)
   Genes: peg_3706

3. ATP:thiamin-phosphate phosphotransferase (rxn00438), EC 2.7.4.16
   ATP + Thiamine phosphate ⇌ TPP + ADP  (cytosol)
   Genes: peg_3171

4. 1-Deoxy-D-xylulose-5-phosphate pyruvate-lyase (carboxylating) (rxn03909), EC 2.2.1.7
   H+ + Glyceraldehyde3-phosphate + Pyruvate → 1-deoxy-D-xylulose5-phosphate + CO2  (cytosol)
   Genes: peg_3168

5. ATP:4-amino-5-hydroxymethyl-2-methylpyrimidine 5-phosphotransferase (rxn02484), EC 2.7.1.49
   ATP + Toxopyrimidine ⇌ 4-Amino-5-phosphomethyl-2-methylpyrimidine + ADP  (cytosol)
   Genes: peg_2881

6. ATP:4-amino-2-methyl-5-phosphomethylpyrimidine phosphotransferase (rxn03108), EC 2.7.4.7
   ATP + 4-Amino-5-phosphomethyl-2-methylpyrimidine ⇌ ADP + 4-Amino-2-methyl-5-diphosphomethylpyrimidine  (cytosol)
   Genes: peg_2881

Genes: peg_3706, peg_3171, peg_1711, peg_3168, peg_2881